One subsystem of iG2583_1286 (pascalaldo/bigg_models_data), a genome-scale metabolic model of an organism or community that the file does not name: 246 reactions and 24 genes (part 1 of 2).

1. acyl-(acyl carrier protein):phosphate acyltransferase (C12:0)
   Dodecanoyl-ACP (n-C12:0ACP) + H+ + Phosphate -> acyl carrier protein + Dodecanoly-phosphate (n-C12:0)  (cytosol)
   Genes: G2583_1354 and G2583_1350

2. acyl-phosphate:glycerol-3-phosphate acyltransferase (C12:0)
   Glycerol 3-phosphate + Dodecanoly-phosphate (n-C12:0) -> 1-dodecanoyl-sn-glycerol 3-phosphate + H+ + Phosphate  (cytosol)
   Genes: G2583_3783

3. 1-tetradecanoyl-sn-glycerol 3-phosphate O-acyltransferase (n-C12:0), EC 2.3.1.51
   Dodecanoyl-ACP (n-C12:0ACP) + 1-dodecanoyl-sn-glycerol 3-phosphate -> acyl carrier protein + 1,2-didodecanoyl-sn-glycerol 3-phosphate  (cytosol)
   Genes: G2583_3741

4. CDP-diacylglycerol synthetase (n-C12:0), EC 2.7.7.41
   CTP + H+ + 1,2-didodecanoyl-sn-glycerol 3-phosphate -> Diphosphate + CDP-1,2-didodecanoylglycerol  (cytosol)
   Genes: G2583_0178

5. CDP-Diacylglycerol pyrophostatase (n-C12:0), EC 3.6.1.26
   CDP-1,2-didodecanoylglycerol + H2O -> CMP + 1,2-didodecanoyl-sn-glycerol 3-phosphate + 2 H+  (cytosol)
   Genes: G2583_4723

6. Phosphatidate phosphatase (n-C12:0)
   H2O + 1,2-didodecanoyl-sn-glycerol 3-phosphate -> 1,2-Diacyl-sn-glycerol (didodecanoyl, n-C12:0) + Phosphate  (cytosol)
   Genes: G2583_1619

7. diacylglycerol kinase (n-C12:0)
   1,2-Diacyl-sn-glycerol (didodecanoyl, n-C12:0) + ATP -> H+ + ADP + 1,2-didodecanoyl-sn-glycerol 3-phosphate  (cytosol)
   Genes: G2583_4867

8. Phosphatidylglycerol synthase (n-C12:0), EC 2.7.8.5
   CDP-1,2-didodecanoylglycerol + Glycerol 3-phosphate -> H+ + Phosphatidylglycerophosphate (didodecanoyl, n-C12:0) + CMP  (cytosol)
   Genes: G2583_2363

9. phosphatidylglycerol phosphate phosphatase (n-C14:0), EC 3.1.3.27
   H2O + Phosphatidylglycerophosphate (didodecanoyl, n-C12:0) -> Phosphate + Phosphatidylglycerol (didodecanoyl, n-C12:0)  (cytosol)
   Genes: G2583_1619 or G2583_0529

10. Lysophospholipase L2 (acyltransferase, 2-acyl-glycerophosphoethanolamine, n-C12:0)
   2-Acyl-sn-glycero-3-phosphoethanolamine (n-C12:0) + Phosphatidylglycerol (didodecanoyl, n-C12:0) -> acyl phosphatidylglycerol (n-C12:0) + sn-Glycero-3-phosphoethanolamine  (cytosol)
   Genes: G2583_4625

11. Glycerophosphodiester phosphodiesterase (Glycerophosphoethanolamine), EC 3.1.4.2, 3.1.4.46
   sn-Glycero-3-phosphoethanolamine + H2O -> Ethanolamine + H+ + Glycerol 3-phosphate  (cytosol)
   Genes: G2583_4149

12. acyl-phosphate:glycerol-3-phosphate acyltransferase (C14:0)
   Tetradecanoyl-phosphate (n-C14:0) + Glycerol 3-phosphate -> H+ + Phosphate + 1-tetradecanoyl-sn-glycerol 3-phosphate  (cytosol)
   Genes: G2583_3783

13. 1-tetradecanoyl-sn-glycerol 3-phosphate O-acyltransferase (n-C14:0), EC 2.3.1.51
   Myristoyl-ACP (n-C14:0ACP) + 1-tetradecanoyl-sn-glycerol 3-phosphate -> acyl carrier protein + 1,2-ditetradecanoyl-sn-glycerol 3-phosphate  (cytosol)
   Genes: G2583_3741

14. CDP-diacylglycerol synthetase (n-C14:0), EC 2.7.7.41
   1,2-ditetradecanoyl-sn-glycerol 3-phosphate + CTP + H+ -> Diphosphate + CDP-1,2-ditetradecanoylglycerol  (cytosol)
   Genes: G2583_0178

15. CDP-Diacylglycerol pyrophostatase (n-C14:0), EC 3.6.1.26
   CDP-1,2-ditetradecanoylglycerol + H2O -> 1,2-ditetradecanoyl-sn-glycerol 3-phosphate + 2 H+ + CMP  (cytosol)
   Genes: G2583_4723

16. Phosphatidate phosphatase (n-C14:0)
   1,2-ditetradecanoyl-sn-glycerol 3-phosphate + H2O -> 1,2-Diacyl-sn-glycerol (ditetradecanoyl, n-C14:0) + Phosphate  (cytosol)
   Genes: G2583_1619

17. diacylglycerol kinase (n-C14:0)
   1,2-Diacyl-sn-glycerol (ditetradecanoyl, n-C14:0) + ATP -> 1,2-ditetradecanoyl-sn-glycerol 3-phosphate + H+ + ADP  (cytosol)
   Genes: G2583_4867

18. Phosphatidylglycerol synthase (n-C14:0)
   CDP-1,2-ditetradecanoylglycerol + Glycerol 3-phosphate -> H+ + Phosphatidylglycerophosphate (ditetradecanoyl, n-C14:0) + CMP  (cytosol)
   Genes: G2583_2363

19. phosphatidylglycerol phosphate phosphatase (n-C14:0)
   H2O + Phosphatidylglycerophosphate (ditetradecanoyl, n-C14:0) -> Phosphatidylglycerol (ditetradecanoyl, n-C14:0) + Phosphate  (cytosol)
   Genes: G2583_1619 or G2583_0529

20. Lysophospholipase L2 (acyltransferase, 2-acyl-glycerophosphoethanolamine, n-C14:0)
   Phosphatidylglycerol (ditetradecanoyl, n-C14:0) + 2-Acyl-sn-glycero-3-phosphoethanolamine (n-C14:0) -> sn-Glycero-3-phosphoethanolamine + acyl phosphatidylglycerol (n-C14:0)  (cytosol)
   Genes: G2583_4625

21. Lysophospholipase L2 (acyltransferase, 2-acyl-glycerophosphoglycerol, n-C14:0)
   Phosphatidylglycerol (ditetradecanoyl, n-C14:0) + 2-Acyl-sn-glycero-3-phosphoglycerol (n-C14:0) -> acyl phosphatidylglycerol (n-C14:0) + Glycerophosphoglycerol  (cytosol)
   Genes: G2583_4625

22. Glycerophosphodiester phosphodiesterase (Glycerophosphoglycerol), EC 3.1.4.46
   H2O + Glycerophosphoglycerol -> H+ + Glycerol + Glycerol 3-phosphate  (cytosol)
   Genes: G2583_4149

23. acyl-phosphate:glycerol-3-phosphate acyltransferase (C14:1)
   Tetradecanoyl-phosphate (n-C14:1) + Glycerol 3-phosphate -> H+ + Phosphate + 1-tetradec-7-enoyl-sn-glycerol 3-phosphate  (cytosol)
   Genes: G2583_3783

24. 1-tetradec-7-enoyl-sn-glycerol 3-phosphate O-acyltransferase (n-C14:1), EC 2.3.1.51
   1-tetradec-7-enoyl-sn-glycerol 3-phosphate + cis-tetradec-7-enoyl-[acyl-carrier protein] (n-C14:1) -> 1,2-ditetradec-7-enoyl-sn-glycerol 3-phosphate + acyl carrier protein  (cytosol)
   Genes: G2583_3741

25. CDP-diacylglycerol synthetase (n-C14:1), EC 2.7.7.41
   1,2-ditetradec-7-enoyl-sn-glycerol 3-phosphate + CTP + H+ -> Diphosphate + CDP-1,2-ditetradec-7-enoylglycerol  (cytosol)
   Genes: G2583_0178

26. CDP-Diacylglycerol pyrophostatase (n-C14:1), EC 3.6.1.26
   H2O + CDP-1,2-ditetradec-7-enoylglycerol -> 1,2-ditetradec-7-enoyl-sn-glycerol 3-phosphate + 2 H+ + CMP  (cytosol)
   Genes: G2583_4723

27. Phosphatidate phosphatase (n-C14:1)
   1,2-ditetradec-7-enoyl-sn-glycerol 3-phosphate + H2O -> 1,2-Diacyl-sn-glycerol (ditetradec-7-enoyl, n-C14:1) + Phosphate  (cytosol)
   Genes: G2583_1619

28. diacylglycerol kinase (n-C14:1)
   1,2-Diacyl-sn-glycerol (ditetradec-7-enoyl, n-C14:1) + ATP -> 1,2-ditetradec-7-enoyl-sn-glycerol 3-phosphate + ADP + H+  (cytosol)
   Genes: G2583_4867

29. Phosphatidylglycerol synthase (n-C14:1)
   Glycerol 3-phosphate + CDP-1,2-ditetradec-7-enoylglycerol -> H+ + Phosphatidylglycerophosphate (ditetradec-7-enoyl, n-C14:1) + CMP  (cytosol)
   Genes: G2583_2363

30. phosphatidylglycerol phosphate phosphatase (n-C14:1)
   Phosphatidylglycerophosphate (ditetradec-7-enoyl, n-C14:1) + H2O -> Phosphatidylglycerol (ditetradec-7-enoyl, n-C14:1) + Phosphate  (cytosol)
   Genes: G2583_1619 or G2583_0529

31. Lysophospholipase L2 (acyltransferase, 2-acyl-glycerophosphoethanolamine, n-C14:1)
   2-Acyl-sn-glycero-3-phosphoethanolamine (n-C14:1) + Phosphatidylglycerol (ditetradec-7-enoyl, n-C14:1) -> acyl phosphatidylglycerol (n-C14:1) + sn-Glycero-3-phosphoethanolamine  (cytosol)
   Genes: G2583_4625

32. Lysophospholipase L2 (acyltransferase, 2-acyl-glycerophosphoglycerol, n-C14:1)
   2-Acyl-sn-glycero-3-phosphoglycerol (n-C14:1) + Phosphatidylglycerol (ditetradec-7-enoyl, n-C14:1) -> acyl phosphatidylglycerol (n-C14:1) + Glycerophosphoglycerol  (cytosol)
   Genes: G2583_4625

33. Phosphatidylserine syntase (n-C14:1)
   CDP-1,2-ditetradec-7-enoylglycerol + L-Serine -> H+ + CMP + phosphatidylserine (ditetradec-7-enoyl, n-C14:1)  (cytosol)
   Genes: G2583_3168

34. Phosphatidylserine decarboxylase (n-C14:1)
   H+ + phosphatidylserine (ditetradec-7-enoyl, n-C14:1) -> CO2 + phosphatidylethanolamine (ditetradec-7-enoyl, n-C14:1)  (cytosol)
   Genes: G2583_4987

35. acyl-phosphate:glycerol-3-phosphate acyltransferase (C16:0)
   Hexadecanoyl-phosphate (n-C16:0) + Glycerol 3-phosphate -> H+ + 1-hexadecanoyl-sn-glycerol 3-phosphate + Phosphate  (cytosol)
   Genes: G2583_3783

36. 1-hexadecanoyl-sn-glycerol 3-phosphate O-acyltransferase (n-C16:0), EC 2.3.1.51
   1-hexadecanoyl-sn-glycerol 3-phosphate + Palmitoyl-ACP (n-C16:0ACP) -> acyl carrier protein + 1,2-dihexadecanoyl-sn-glycerol 3-phosphate  (cytosol)
   Genes: G2583_3741

37. CDP-diacylglycerol synthetase (n-C16:0), EC 2.7.7.41
   CTP + H+ + 1,2-dihexadecanoyl-sn-glycerol 3-phosphate -> Diphosphate + CDP-1,2-dihexadecanoylglycerol  (cytosol)
   Genes: G2583_0178

38. CDP-Diacylglycerol pyrophostatase (n-C16:0), EC 3.6.1.26
   H2O + CDP-1,2-dihexadecanoylglycerol -> 2 H+ + CMP + 1,2-dihexadecanoyl-sn-glycerol 3-phosphate  (cytosol)
   Genes: G2583_4723

39. Phosphatidate phosphatase (n-C16:0), EC 3.1.3.4
   H2O + 1,2-dihexadecanoyl-sn-glycerol 3-phosphate -> Phosphate + 1,2-Diacyl-sn-glycerol (dihexadecanoyl, n-C16:0)  (cytosol)
   Genes: G2583_1619

40. diacylglycerol kinase (n-C16:0), EC 2.7.1.107
   ATP + 1,2-Diacyl-sn-glycerol (dihexadecanoyl, n-C16:0) -> H+ + ADP + 1,2-dihexadecanoyl-sn-glycerol 3-phosphate  (cytosol)
   Genes: G2583_4867

41. Phosphatidylglycerol synthase (n-C16:0), EC 2.7.8.5
   Glycerol 3-phosphate + CDP-1,2-dihexadecanoylglycerol -> Phosphatidylglycerophosphate (dihexadecanoyl, n-C16:0) + H+ + CMP  (cytosol)
   Genes: G2583_2363

42. phosphatidylglycerol phosphate phosphatase (n-C16:0), EC 3.1.3.27
   Phosphatidylglycerophosphate (dihexadecanoyl, n-C16:0) + H2O -> Phosphatidylglycerol (dihexadecanoyl, n-C16:0) + Phosphate  (cytosol)
   Genes: G2583_0529 or G2583_1619

43. Lysophospholipase L2 (acyltransferase, 2-acyl-glycerophosphoethanolamine, n-C16:0)
   2-Acyl-sn-glycero-3-phosphoethanolamine (n-C16:0) + Phosphatidylglycerol (dihexadecanoyl, n-C16:0) -> sn-Glycero-3-phosphoethanolamine + acyl phosphatidylglycerol (n-C16:0)  (cytosol)
   Genes: G2583_4625

44. Lysophospholipase L2 (acyltransferase, 2-acyl-glycerophosphoglycerol, n-C16:0)
   2-Acyl-sn-glycero-3-phosphoglycerol (n-C16:0) + Phosphatidylglycerol (dihexadecanoyl, n-C16:0) -> acyl phosphatidylglycerol (n-C16:0) + Glycerophosphoglycerol  (cytosol)
   Genes: G2583_4625

45. Phosphatidylserine syntase (n-C16:0), EC 2.7.8.8
   CDP-1,2-dihexadecanoylglycerol + L-Serine -> H+ + CMP + phosphatidylserine (dihexadecanoyl, n-C16:0)  (cytosol)
   Genes: G2583_3168

46. Phosphatidylserine decarboxylase (n-C16:0), EC 4.1.1.65
   H+ + phosphatidylserine (dihexadecanoyl, n-C16:0) -> CO2 + phosphatidylethanolamine (dihexadecanoyl, n-C16:0)  (cytosol)
   Genes: G2583_4987

47. acyl-phosphate:glycerol-3-phosphate acyltransferase (C16:1)
   Hexadecanoyl-phosphate (n-C16:1) + Glycerol 3-phosphate -> H+ + 1-hexadec-9-enoyl-sn-glycerol 3-phosphate + Phosphate  (cytosol)
   Genes: G2583_3783

48. 1-hexadec-7-enoyl-sn-glycerol 3-phosphate O-acyltransferase (n-C16:1), EC 2.3.1.51
   cis-hexadec-9-enoyl-[acyl-carrier protein] (n-C16:1) + 1-hexadec-9-enoyl-sn-glycerol 3-phosphate -> acyl carrier protein + 1,2-dihexadec-9-enoyl-sn-glycerol 3-phosphate  (cytosol)
   Genes: G2583_3741

49. CDP-diacylglycerol synthetase (n-C16:1), EC 2.7.7.41
   CTP + 1,2-dihexadec-9-enoyl-sn-glycerol 3-phosphate + H+ -> Diphosphate + CDP-1,2-dihexadec-9-enoylglycerol  (cytosol)
   Genes: G2583_0178

50. CDP-Diacylglycerol pyrophostatase (n-C16:1), EC 3.6.1.26
   CDP-1,2-dihexadec-9-enoylglycerol + H2O -> 2 H+ + 1,2-dihexadec-9-enoyl-sn-glycerol 3-phosphate + CMP  (cytosol)
   Genes: G2583_4723

51. Phosphatidate phosphatase (n-C16:1)
   1,2-dihexadec-9-enoyl-sn-glycerol 3-phosphate + H2O -> 1,2-Diacyl-sn-glycerol (dihexadec-9-enoyl, n-C16:1) + Phosphate  (cytosol)
   Genes: G2583_1619

52. diacylglycerol kinase (n-C16:1)
   1,2-Diacyl-sn-glycerol (dihexadec-9-enoyl, n-C16:1) + ATP -> H+ + 1,2-dihexadec-9-enoyl-sn-glycerol 3-phosphate + ADP  (cytosol)
   Genes: G2583_4867

53. Phosphatidylglycerol synthase (n-C16:1), EC 2.7.8.5
   CDP-1,2-dihexadec-9-enoylglycerol + Glycerol 3-phosphate -> H+ + Phosphatidylglycerophosphate (dihexadec-9-enoyl, n-C16:1) + CMP  (cytosol)
   Genes: G2583_2363

54. phosphatidylglycerol phosphate phosphatase (n-C16:1), EC 3.1.3.27
   Phosphatidylglycerophosphate (dihexadec-9-enoyl, n-C16:1) + H2O -> Phosphate + Phosphatidylglycerol (dihexadec-9-enoyl, n-C16:1)  (cytosol)
   Genes: G2583_1619 or G2583_0529

55. cyclopropane fatty acid synthase (Phosphatidylglycerol, n-C16:0), EC 2.1.1.79
   2 S-Adenosyl-L-methionine + Phosphatidylglycerol (dihexadec-9-enoyl, n-C16:1) -> cyclopropane phosphatidylglycerol (dihexadec-9,10-cyclo-anoyl, n-C16:0 cyclo) + 2 H+ + 2 S-Adenosyl-L-homocysteine  (cytosol)
   Genes: G2583_2056

56. Lysophospholipase L2 (acyltransferase, 2-acyl-glycerophosphoethanolamine, n-C16:1)
   2-Acyl-sn-glycero-3-phosphoethanolamine (n-C16:1) + Phosphatidylglycerol (dihexadec-9-enoyl, n-C16:1) -> acyl phosphatidylglycerol (n-C16:1) + sn-Glycero-3-phosphoethanolamine  (cytosol)
   Genes: G2583_4625

57. Lysophospholipase L2 (acyltransferase, 2-acyl-glycerophosphoglycerol, n-C16:1)
   2-Acyl-sn-glycero-3-phosphoglycerol (n-C16:1) + Phosphatidylglycerol (dihexadec-9-enoyl, n-C16:1) -> acyl phosphatidylglycerol (n-C16:1) + Glycerophosphoglycerol  (cytosol)
   Genes: G2583_4625

58. Phosphatidylserine syntase (n-C16:1), EC 2.7.8.8
   CDP-1,2-dihexadec-9-enoylglycerol + L-Serine -> H+ + phosphatidylserine (dihexadec-9-enoyl, n-C16:1) + CMP  (cytosol)
   Genes: G2583_3168

59. Phosphatidylserine decarboxylase (n-C16:1), EC 4.1.1.65
   H+ + phosphatidylserine (dihexadec-9-enoyl, n-C16:1) -> CO2 + phosphatidylethanolamine (dihexadec-9enoyl, n-C16:1)  (cytosol)
   Genes: G2583_4987

60. cyclopropane fatty acid synthase (Phosphatidylethanolamine, n-C16:0), EC 2.1.1.79
   phosphatidylethanolamine (dihexadec-9enoyl, n-C16:1) + 2 S-Adenosyl-L-methionine -> 2 H+ + 2 S-Adenosyl-L-homocysteine + cyclopropane phosphatidylethanolamine (dihexadec-9,10-cyclo-anoyl, n-C16:0 cyclo)  (cytosol)
   Genes: G2583_2056

61. acyl-phosphate:glycerol-3-phosphate acyltransferase (C18:0)
   Glycerol 3-phosphate + Octadecanoyl-phosphate (n-C18:0) -> 1-octadecanoyl-sn-glycerol 3-phosphate + H+ + Phosphate  (cytosol)
   Genes: G2583_3783

62. 1-octadecanoyl-sn-glycerol 3-phosphate O-acyltransferase (n-C18:0), EC 2.3.1.51
   1-octadecanoyl-sn-glycerol 3-phosphate + Octadecanoyl-ACP (n-C18:0ACP) -> 1,2-dioctadecanoyl-sn-glycerol 3-phosphate + acyl carrier protein  (cytosol)
   Genes: G2583_3741

63. CDP-diacylglycerol synthetase (n-C18:0), EC 2.7.7.41
   CTP + H+ + 1,2-dioctadecanoyl-sn-glycerol 3-phosphate -> Diphosphate + CDP-1,2-dioctadecanoylglycerol  (cytosol)
   Genes: G2583_0178

64. CDP-Diacylglycerol pyrophostatase (n-C18:0), EC 3.6.1.26
   H2O + CDP-1,2-dioctadecanoylglycerol -> 2 H+ + 1,2-dioctadecanoyl-sn-glycerol 3-phosphate + CMP  (cytosol)
   Genes: G2583_4723

65. Phosphatidate phosphatase (n-C18:0)
   H2O + 1,2-dioctadecanoyl-sn-glycerol 3-phosphate -> 1,2-Diacyl-sn-glycerol (dioctadecanoyl, n-C18:0) + Phosphate  (cytosol)
   Genes: G2583_1619

66. diacylglycerol kinase (n-C18:0)
   1,2-Diacyl-sn-glycerol (dioctadecanoyl, n-C18:0) + ATP -> ADP + H+ + 1,2-dioctadecanoyl-sn-glycerol 3-phosphate  (cytosol)
   Genes: G2583_4867

67. Phosphatidylglycerol synthase (n-C18:0), EC 2.7.8.5
   Glycerol 3-phosphate + CDP-1,2-dioctadecanoylglycerol -> Phosphatidylglycerophosphate (dioctadecanoyl, n-C18:0) + H+ + CMP  (cytosol)
   Genes: G2583_2363

68. phosphatidylglycerol phosphate phosphatase (n-C18:0), EC 3.1.3.27
   Phosphatidylglycerophosphate (dioctadecanoyl, n-C18:0) + H2O -> Phosphate + Phosphatidylglycerol (dioctadecanoyl, n-C18:0)  (cytosol)
   Genes: G2583_0529 or G2583_1619

69. Lysophospholipase L2 (acyltransferase, 2-acyl-glycerophosphoethanolamine, n-C18:0)
   2-Acyl-sn-glycero-3-phosphoethanolamine (n-C18:0) + Phosphatidylglycerol (dioctadecanoyl, n-C18:0) -> sn-Glycero-3-phosphoethanolamine + acyl phosphatidylglycerol (n-C18:0)  (cytosol)
   Genes: G2583_4625

70. Lysophospholipase L2 (acyltransferase, 2-acyl-glycerophosphoglycerol, n-C18:0)
   Phosphatidylglycerol (dioctadecanoyl, n-C18:0) + 2-Acyl-sn-glycero-3-phosphoglycerol (n-C18:0) -> acyl phosphatidylglycerol (n-C18:0) + Glycerophosphoglycerol  (cytosol)
   Genes: G2583_4625

71. Phosphatidylserine syntase (n-C18:0), EC 2.7.8.8
   CDP-1,2-dioctadecanoylglycerol + L-Serine -> H+ + phosphatidylserine (dioctadecanoyl, n-C18:0) + CMP  (cytosol)
   Genes: G2583_3168

72. Phosphatidylserine decarboxylase (n-C18:0), EC 4.1.1.65
   H+ + phosphatidylserine (dioctadecanoyl, n-C18:0) -> phosphatidylethanolamine (dioctadecanoyl, n-C18:0) + CO2  (cytosol)
   Genes: G2583_4987

73. acyl-phosphate:glycerol-3-phosphate acyltransferase (C18:1)
   Octadecanoyl-phosphate (n-C18:1) + Glycerol 3-phosphate -> H+ + 1-octadec-11-enoyl-sn-glycerol 3-phosphate + Phosphate  (cytosol)
   Genes: G2583_3783

74. 1-octadec-7-enoyl-sn-glycerol 3-phosphate O-acyltransferase (n-C18:1), EC 2.3.1.51
   cis-octadec-11-enoyl-[acyl-carrier protein] (n-C18:1) + 1-octadec-11-enoyl-sn-glycerol 3-phosphate -> 1,2-dioctadec-11-enoyl-sn-glycerol 3-phosphate + acyl carrier protein  (cytosol)
   Genes: G2583_3741

75. CDP-diacylglycerol synthetase (n-C18:1), EC 2.7.7.41
   CTP + H+ + 1,2-dioctadec-11-enoyl-sn-glycerol 3-phosphate -> Diphosphate + CDP-1,2-dioctadec-11-enoylglycerol  (cytosol)
   Genes: G2583_0178

76. CDP-Diacylglycerol pyrophostatase (n-C18:1), EC 3.6.1.26
   H2O + CDP-1,2-dioctadec-11-enoylglycerol -> 2 H+ + 1,2-dioctadec-11-enoyl-sn-glycerol 3-phosphate + CMP  (cytosol)
   Genes: G2583_4723

77. Phosphatidate phosphatase (n-C18:1)
   H2O + 1,2-dioctadec-11-enoyl-sn-glycerol 3-phosphate -> 1,2-Diacyl-sn-glycerol (dioctadec-11-enoyl, n-C18:1) + Phosphate  (cytosol)
   Genes: G2583_1619

78. diacylglycerol kinase (n-C18:1)
   ATP + 1,2-Diacyl-sn-glycerol (dioctadec-11-enoyl, n-C18:1) -> H+ + ADP + 1,2-dioctadec-11-enoyl-sn-glycerol 3-phosphate  (cytosol)
   Genes: G2583_4867

79. Phosphatidylglycerol synthase (n-C18:1), EC 2.7.8.5
   Glycerol 3-phosphate + CDP-1,2-dioctadec-11-enoylglycerol -> H+ + Phosphatidylglycerophosphate (dioctadec-11-enoyl, n-C18:1) + CMP  (cytosol)
   Genes: G2583_2363

80. phosphatidylglycerol phosphate phosphatase (n-C18:1), EC 3.1.3.27
   H2O + Phosphatidylglycerophosphate (dioctadec-11-enoyl, n-C18:1) -> Phosphatidylglycerol (dioctadec-11-enoyl, n-C18:1) + Phosphate  (cytosol)
   Genes: G2583_1619 or G2583_0529

81. cyclopropane fatty acid synthase (Phosphatidylglycerol, n-C18:0), EC 2.1.1.79
   Phosphatidylglycerol (dioctadec-11-enoyl, n-C18:1) + 2 S-Adenosyl-L-methionine -> 2 H+ + 2 S-Adenosyl-L-homocysteine + cyclopropane phosphatidylglycerol (dioctadec-11,12-cyclo-anoyl, n-C18:0 cyclo)  (cytosol)
   Genes: G2583_2056

82. Lysophospholipase L2 (acyltransferase, 2-acyl-glycerophosphoethanolamine, n-C18:1)
   2-Acyl-sn-glycero-3-phosphoethanolamine (n-C18:1) + Phosphatidylglycerol (dioctadec-11-enoyl, n-C18:1) -> sn-Glycero-3-phosphoethanolamine + acyl phosphatidylglycerol (n-C18:1)  (cytosol)
   Genes: G2583_4625

83. Lysophospholipase L2 (acyltransferase, 2-acyl-glycerophosphoglycerol, n-C18:1)
   2-Acyl-sn-glycero-3-phosphoglycerol (n-C18:1) + Phosphatidylglycerol (dioctadec-11-enoyl, n-C18:1) -> acyl phosphatidylglycerol (n-C18:1) + Glycerophosphoglycerol  (cytosol)
   Genes: G2583_4625

84. Phosphatidylserine syntase (n-C18:1), EC 2.7.8.8
   L-Serine + CDP-1,2-dioctadec-11-enoylglycerol -> phosphatidylserine (dioctadec-11-enoyl, n-C18:1) + H+ + CMP  (cytosol)
   Genes: G2583_3168

85. Phosphatidylserine decarboxylase (n-C18:1), EC 4.1.1.65
   H+ + phosphatidylserine (dioctadec-11-enoyl, n-C18:1) -> CO2 + phosphatidylethanolamine (dioctadec-11-enoyl, n-C18:1)  (cytosol)
   Genes: G2583_4987

86. cyclopropane fatty acid synthase (Phosphatidylethanolamine, n-C18:0), EC 2.1.1.79
   phosphatidylethanolamine (dioctadec-11-enoyl, n-C18:1) + 2 S-Adenosyl-L-methionine -> 2 H+ + 2 S-Adenosyl-L-homocysteine + cyclopropane phosphatidylethanolamine (dioctadec-11,12-cyclo-anoyl, n-C18:0 cyclo)  (cytosol)
   Genes: G2583_2056

87. glycerol-3-phosphate acyltransferase (C12:0), EC 2.3.1.15
   Dodecanoyl-ACP (n-C12:0ACP) + Glycerol 3-phosphate -> acyl carrier protein + 1-dodecanoyl-sn-glycerol 3-phosphate  (cytosol)
   Genes: G2583_1354 and G2583_4866

88. glycerol-3-phosphate acyltransferase (C14:0), EC 2.3.1.15
   Myristoyl-ACP (n-C14:0ACP) + Glycerol 3-phosphate -> acyl carrier protein + 1-tetradecanoyl-sn-glycerol 3-phosphate  (cytosol)
   Genes: G2583_1354 and G2583_4866

89. glycerol-3-phosphate acyltransferase (C14:1), EC 2.3.1.15
   cis-tetradec-7-enoyl-[acyl-carrier protein] (n-C14:1) + Glycerol 3-phosphate -> acyl carrier protein + 1-tetradec-7-enoyl-sn-glycerol 3-phosphate  (cytosol)
   Genes: G2583_1354 and G2583_4866

90. glycerol-3-phosphate acyltransferase (C16:0), EC 2.3.1.15
   Palmitoyl-ACP (n-C16:0ACP) + Glycerol 3-phosphate -> acyl carrier protein + 1-hexadecanoyl-sn-glycerol 3-phosphate  (cytosol)
   Genes: G2583_1354 and G2583_4866

91. glycerol-3-phosphate acyltransferase (C16:1), EC 2.3.1.15
   cis-hexadec-9-enoyl-[acyl-carrier protein] (n-C16:1) + Glycerol 3-phosphate -> 1-hexadec-9-enoyl-sn-glycerol 3-phosphate + acyl carrier protein  (cytosol)
   Genes: G2583_1354 and G2583_4866

92. glycerol-3-phosphate acyltransferase (C18:0), EC 2.3.1.15
   Octadecanoyl-ACP (n-C18:0ACP) + Glycerol 3-phosphate -> 1-octadecanoyl-sn-glycerol 3-phosphate + acyl carrier protein  (cytosol)
   Genes: G2583_1354 and G2583_4866

93. glycerol-3-phosphate acyltransferase (C18:1), EC 2.3.1.15
   cis-octadec-11-enoyl-[acyl-carrier protein] (n-C18:1) + Glycerol 3-phosphate -> acyl carrier protein + 1-octadec-11-enoyl-sn-glycerol 3-phosphate  (cytosol)
   Genes: G2583_1354 and G2583_4866

94. Phosphatidylserine syntase (n-C14:0)
   CDP-1,2-ditetradecanoylglycerol + L-Serine -> phosphatidylserine (ditetradecanoyl, n-C14:0) + H+ + CMP  (cytosol)
   Genes: G2583_3168

95. Phosphatidylserine decarboxylase (n-C14:0)
   phosphatidylserine (ditetradecanoyl, n-C14:0) + H+ -> CO2 + phosphatidylethanolamine (ditetradecanoyl, n-C14:0)  (cytosol)
   Genes: G2583_4987

96. Lysophospholipase L2 (acyltransferase, 2-acyl-glycerophosphoglycerol, n-C12:0)
   2-Acyl-sn-glycero-3-phosphoglycerol (n-C12:0) + Phosphatidylglycerol (didodecanoyl, n-C12:0) -> acyl phosphatidylglycerol (n-C12:0) + Glycerophosphoglycerol  (cytosol)
   Genes: G2583_4625

97. Phosphatidylserine syntase (n-C12:0), EC 2.7.8.8
   CDP-1,2-didodecanoylglycerol + L-Serine -> phosphatidylserine (didodecanoyl, n-C12:0) + H+ + CMP  (cytosol)
   Genes: G2583_3168

98. Phosphatidylserine decarboxylase (n-C12:0), EC 4.1.1.65
   H+ + phosphatidylserine (didodecanoyl, n-C12:0) -> phosphatidylethanolamine (didodecanoyl, n-C12:0) + CO2  (cytosol)
   Genes: G2583_4987

99. acylphosphatase (C12:0)
   H2O + Dodecanoly-phosphate (n-C12:0) -> Dodecanoate (n-C12:0) + 2 H+ + Phosphate  (cytosol)
   Genes: G2583_1203

100. 2-acyl-glycerophospho-ethanolamine acyltransferase (n-C12:0)
   Dodecanoate (n-C12:0) + 2-Acyl-sn-glycero-3-phosphoethanolamine (n-C12:0) + ATP -> Diphosphate + phosphatidylethanolamine (didodecanoyl, n-C12:0) + AMP  (cytosol)
   Genes: G2583_3491

101. 2-acyl-glycerophospho-glycerol acyltransferase (n-C12:0)
   Dodecanoate (n-C12:0) + 2-Acyl-sn-glycero-3-phosphoglycerol (n-C12:0) + ATP -> Diphosphate + AMP + Phosphatidylglycerol (didodecanoyl, n-C12:0)  (cytosol)
   Genes: G2583_3491

102. acyl-(acyl carrier protein):phosphate acyltransferase (C14:0)
   Myristoyl-ACP (n-C14:0ACP) + H+ + Phosphate -> acyl carrier protein + Tetradecanoyl-phosphate (n-C14:0)  (cytosol)
   Genes: G2583_1354 and G2583_1350

103. acylphosphatase (C14:0)
   Tetradecanoyl-phosphate (n-C14:0) + H2O -> 2 H+ + tetradecanoate (n-C14:0) + Phosphate  (cytosol)
   Genes: G2583_1203

104. 2-acyl-glycerophospho-ethanolamine acyltransferase (n-C14:0)
   tetradecanoate (n-C14:0) + ATP + 2-Acyl-sn-glycero-3-phosphoethanolamine (n-C14:0) -> Diphosphate + phosphatidylethanolamine (ditetradecanoyl, n-C14:0) + AMP  (cytosol)
   Genes: G2583_3491

105. 2-acyl-glycerophospho-glycerol acyltransferase (n-C14:0)
   tetradecanoate (n-C14:0) + 2-Acyl-sn-glycero-3-phosphoglycerol (n-C14:0) + ATP -> Diphosphate + Phosphatidylglycerol (ditetradecanoyl, n-C14:0) + AMP  (cytosol)
   Genes: G2583_3491

106. acyl-(acyl carrier protein):phosphate acyltransferase (C14:1)
   cis-tetradec-7-enoyl-[acyl-carrier protein] (n-C14:1) + H+ + Phosphate -> acyl carrier protein + Tetradecanoyl-phosphate (n-C14:1)  (cytosol)
   Genes: G2583_1354 and G2583_1350

107. acylphosphatase (C14:1)
   H2O + Tetradecanoyl-phosphate (n-C14:1) -> 2 H+ + tetradecenoate (n-C14:1) + Phosphate  (cytosol)
   Genes: G2583_1203

108. 2-acyl-glycerophospho-ethanolamine acyltransferase (n-C14:1)
   2-Acyl-sn-glycero-3-phosphoethanolamine (n-C14:1) + tetradecenoate (n-C14:1) + ATP -> Diphosphate + phosphatidylethanolamine (ditetradec-7-enoyl, n-C14:1) + AMP  (cytosol)
   Genes: G2583_3491

109. 2-acyl-glycerophospho-glycerol acyltransferase (n-C14:1)
   2-Acyl-sn-glycero-3-phosphoglycerol (n-C14:1) + tetradecenoate (n-C14:1) + ATP -> Diphosphate + Phosphatidylglycerol (ditetradec-7-enoyl, n-C14:1) + AMP  (cytosol)
   Genes: G2583_3491

110. acyl-(acyl carrier protein):phosphate acyltransferase (C16:0)
   H+ + Palmitoyl-ACP (n-C16:0ACP) + Phosphate -> acyl carrier protein + Hexadecanoyl-phosphate (n-C16:0)  (cytosol)
   Genes: G2583_1354 and G2583_1350

111. acylphosphatase (C16:0)
   Hexadecanoyl-phosphate (n-C16:0) + H2O -> 2 H+ + Phosphate + Hexadecanoate (n-C16:0)  (cytosol)
   Genes: G2583_1203

112. 2-acyl-glycerophospho-ethanolamine acyltransferase (n-C16:0), EC 2.3.1.40
   2-Acyl-sn-glycero-3-phosphoethanolamine (n-C16:0) + ATP + Hexadecanoate (n-C16:0) -> Diphosphate + phosphatidylethanolamine (dihexadecanoyl, n-C16:0) + AMP  (cytosol)
   Genes: G2583_3491

113. 2-acyl-glycerophospho-glycerol acyltransferase (n-C16:0)
   ATP + 2-Acyl-sn-glycero-3-phosphoglycerol (n-C16:0) + Hexadecanoate (n-C16:0) -> Diphosphate + AMP + Phosphatidylglycerol (dihexadecanoyl, n-C16:0)  (cytosol)
   Genes: G2583_3491

114. acyl-(acyl carrier protein):phosphate acyltransferase (C16:1)
   H+ + cis-hexadec-9-enoyl-[acyl-carrier protein] (n-C16:1) + Phosphate -> acyl carrier protein + Hexadecanoyl-phosphate (n-C16:1)  (cytosol)
   Genes: G2583_1354 and G2583_1350

115. acylphosphatase (C16:1)
   Hexadecanoyl-phosphate (n-C16:1) + H2O -> 2 H+ + Hexadecenoate (n-C16:1) + Phosphate  (cytosol)
   Genes: G2583_1203

116. 2-acyl-glycerophospho-ethanolamine acyltransferase (n-C16:1)
   Hexadecenoate (n-C16:1) + ATP + 2-Acyl-sn-glycero-3-phosphoethanolamine (n-C16:1) -> Diphosphate + phosphatidylethanolamine (dihexadec-9enoyl, n-C16:1) + AMP  (cytosol)
   Genes: G2583_3491

117. 2-acyl-glycerophospho-glycerol acyltransferase (n-C16:1)
   2-Acyl-sn-glycero-3-phosphoglycerol (n-C16:1) + Hexadecenoate (n-C16:1) + ATP -> Diphosphate + AMP + Phosphatidylglycerol (dihexadec-9-enoyl, n-C16:1)  (cytosol)
   Genes: G2583_3491

118. acyl-(acyl carrier protein):phosphate acyltransferase (C18:0)
   H+ + Octadecanoyl-ACP (n-C18:0ACP) + Phosphate -> acyl carrier protein + Octadecanoyl-phosphate (n-C18:0)  (cytosol)
   Genes: G2583_1354 and G2583_1350

119. acylphosphatase (C18:0)
   H2O + Octadecanoyl-phosphate (n-C18:0) -> 2 H+ + octadecanoate (n-C18:0) + Phosphate  (cytosol)
   Genes: G2583_1203

120. 2-acyl-glycerophospho-ethanolamine acyltransferase (n-C18:0), EC 2.3.1.40
   2-Acyl-sn-glycero-3-phosphoethanolamine (n-C18:0) + octadecanoate (n-C18:0) + ATP -> Diphosphate + AMP + phosphatidylethanolamine (dioctadecanoyl, n-C18:0)  (cytosol)
   Genes: G2583_3491

121. 2-acyl-glycerophospho-glycerol acyltransferase (n-C18:0)
   octadecanoate (n-C18:0) + 2-Acyl-sn-glycero-3-phosphoglycerol (n-C18:0) + ATP -> Diphosphate + Phosphatidylglycerol (dioctadecanoyl, n-C18:0) + AMP  (cytosol)
   Genes: G2583_3491

122. acyl-(acyl carrier protein):phosphate acyltransferase (C18:1)
   H+ + cis-octadec-11-enoyl-[acyl-carrier protein] (n-C18:1) + Phosphate -> acyl carrier protein + Octadecanoyl-phosphate (n-C18:1)  (cytosol)
   Genes: G2583_1354 and G2583_1350

123. acylphosphatase (C18:1)
   Octadecanoyl-phosphate (n-C18:1) + H2O -> 2 H+ + octadecenoate (n-C18:1) + Phosphate  (cytosol)
   Genes: G2583_1203

Subsystem: Glycerophospholipid Metabolism